One subsystem of SRR9220722.asm1 (Gibbons-Lab/2021_microbiome_course_data), a genome-scale metabolic model of an organism or community that the file does not name: 4 reactions and 3 genes.
The model file names no subsystems; reactions are grouped by the subsystem or pathway that their identifiers have in BiGG, VMH, KEGG or MetaCyc, so a group may be only a fragment of its pathway.

1. Dihydropyrimidinase (5,6-dihydrouracil), EC 3.5.2.2
   5,6-dihydrouracil + H2O => N-Carbamoyl-beta-alanine + H+  (cytosol)
   Genes: k141_96_112

2. Dihydropyrimidinase (dihydrothymine), EC 3.5.2.2
   5,6-Dihydrothymine + H2O => 3-Ureidoisobutyrate + H+  (cytosol)
   Genes: k141_96_112

3. Dihydrouracil dehydrogenase (NADP), EC 1.3.1.2
   5,6-dihydrouracil + NADP+ <=> H+ + NADPH + Uracil  (cytosol)
   Genes: k141_222_103 or (k141_128_196 and k141_222_103)

4. Dihydrothymin dehydrogenase (NADP), EC 1.3.1.2
   5,6-Dihydrothymine + NADP+ <=> H+ + NADPH + Thymine  (cytosol)
   Genes: k141_222_103 or (k141_128_196 and k141_222_103)

Genes: k141_96_112, k141_222_103, k141_128_196

Subsystem: Pyrimidine catabolism